One subsystem of Generated by homology with MetaCyc database (JunGeng/Microbiota-D3), a genome-scale metabolic model of Haemophilus parainfluenzae ATCC 33392: 3 reactions and 6 genes.

1. fumarase;fumarate hydratase;fumarase C;fumarase A;fumarase B, EC 4.2.1.2
   (S)-malate <=> fumarate + H2O  (system)
   Genes: fumC [WP_005695642.1]
   Rhea 12463; KEGG R01082

2. fumarate reductase, EC 1.3.5.4
   fumarate + MQH2 <=> Menaquinones + succinate  (system)
   Genes: I6H57_RS07315 [WP_005696861.1] or frdC [WP_005696862.1] or frdD [WP_005696863.1] or frdA [WP_032822607.1]

3. malate dehydrogenase;malate dehydrogenase (NAD-linked);malate dehydrogenase (NAD), EC 1.1.1.37
   (S)-malate + NAD+ <=> NADH + oxaloacetate + H+  (system)
   Genes: mdh [WP_005695814.1]
   Rhea 21435; KEGG R00342

Subsystem: pyruvate fermentation to propanoate I